Pyrimidine metabolism in Pseudothermotoga hypogea DSM 11164 = NBRC 106472
Subsystem of KBase model GCF_000816145.1, a genome-scale metabolic model of Pseudothermotoga hypogea DSM 11164 = NBRC 106472. It holds 48 reactions and 28 genes.
The model file names no subsystems; reactions are grouped by the subsystem or pathway that their identifiers have in BiGG, VMH, KEGG or MetaCyc, so a group may be only a fragment of its pathway.

1. ATP:CMP phosphotransferase (rxn00364_c0), EC 2.7.4.14, 2.7.4.25
   ATP + CMP + H+ ⇌ ADP + CDP  (cytosol)
   Genes: AJ81_RS06475

2. ATP:dCMP phosphotransferase (rxn01219_c0), EC 2.7.4.14, 2.7.4.25
   ATP + H+ + dCMP ⇌ ADP + dCDP  (cytosol)
   Genes: AJ81_RS06475

3. dCTP:cytidine 5'-phosphotransferase (rxn01705_c0), EC 2.7.1.48
   dCTP + Cytidine ⇌ CMP + H+ + dCDP  (cytosol)
   Genes: AJ81_RS04500

4. dCTP:uridine 5'-phosphotransferase (rxn01674_c0), EC 2.7.1.48
   Uridine + dCTP ⇌ H+ + UMP + dCDP  (cytosol)
   Genes: AJ81_RS04500

5. dATP:uridine 5'-phosphotransferase (rxn01129_c0), EC 2.7.1.48
   dATP + Uridine ⇌ H+ + UMP + dADP  (cytosol)
   Genes: AJ81_RS04500

6. UDP-glucose glucophosphohydrolase (rxn00212_c0), EC 3.6.1.45, 3.6.1.8, 3.6.1.9
   H2O + UDP-glucose ⇌ 2 H+ + Glucose-1-phosphate + UMP  (cytosol)
   Genes: AJ81_RS08180

7. dTTP:uridine 5'-phosphotransferase (rxn01516_c0), EC 2.7.1.48
   Uridine + TTP ⇌ H+ + UMP + dTDP  (cytosol)
   Genes: AJ81_RS04500

8. Uridine 5'-monophosphate phosphohydrolase (rxn00708_c0), EC 3.1.3.5
   H2O + UMP → Phosphate + Uridine  (cytosol)
   Genes: AJ81_RS08180

9. UTP:uridine 5'-phosphotransferase (rxn00712_c0), EC 2.7.1.48
   UTP + Uridine ⇌ UDP + H+ + UMP  (cytosol)
   Genes: AJ81_RS04500

10. dGTP:uridine 5'-phosphotransferase (rxn01370_c0), EC 2.7.1.48
   dGTP + Uridine ⇌ H+ + UMP + dGDP  (cytosol)
   Genes: AJ81_RS04500

11. GTP:uridine 5'-phosphotransferase (rxn00713_c0), EC 2.7.1.48
   GTP + Uridine ⇌ GDP + H+ + UMP  (cytosol)
   Genes: AJ81_RS04500 or AJ81_RS00205

12. ATP:uridine 5'-phosphotransferase (rxn00709_c0), EC 2.7.1.48
   ATP + Uridine ⇌ ADP + H+ + UMP  (cytosol)
   Genes: AJ81_RS04500 or AJ81_RS00205

13. dUTP:uridine 5'-phosphotransferase (rxn01679_c0), EC 2.7.1.48
   Uridine + dUTP ⇌ H+ + UMP + dUDP  (cytosol)
   Genes: AJ81_RS04500

14. ITP:uridine 5'-phosphotransferase (rxn00715_c0), EC 2.7.1.48
   ITP + Uridine ⇌ H+ + IDP + UMP  (cytosol)
   Genes: AJ81_RS04500 or AJ81_RS00205

15. ITP:cytidine 5'-phosphotransferase (rxn00707_c0), EC 2.7.1.48
   ITP + Cytidine ⇌ CMP + H+ + IDP  (cytosol)
   Genes: AJ81_RS06475

16. ATP:UMP phosphotransferase (rxn00119_c0), EC 2.7.4.14, 2.7.4.22, 2.7.4.4
   ATP + H+ + UMP → ADP + UDP  (cytosol)

17. dUTP:cytidine 5'-phosphotransferase (rxn01706_c0), EC 2.7.1.48
   dUTP + Cytidine ⇌ CMP + H+ + dUDP  (cytosol)
   Genes: AJ81_RS04500

18. dGTP:cytidine 5'-phosphotransferase (rxn01510_c0), EC 2.7.1.48
   dGTP + Cytidine ⇌ CMP + H+ + dGDP  (cytosol)
   Genes: AJ81_RS04500

19. Uridine:phosphate alpha-D-ribosyltransferase (rxn01366_c0), EC 2.4.2.2, 2.4.2.3
   Phosphate + Uridine ⇌ Uracil + Ribose 1-phosphate  (cytosol)
   Genes: AJ81_RS02095 or AJ81_RS08505

20. uracil hydro-lyase (adding D-ribose 5-phosphate;pseudouridine-5'-phosphate-forming) (rxn00776_c0), EC 3.2.-.-, 4.2.1.70
   Uracil + ribose-5-phosphate → H2O + Pseudouridine 5'-phosphate  (cytosol)
   Genes: (AJ81_RS01940 and AJ81_RS07645) or (AJ81_RS08810 and AJ81_RS01970 and AJ81_RS07795)

21. UMP:diphosphate phospho-alpha-D-ribosyltransferase (rxn00711_c0), EC 2.4.2.9
   Uracil + PRPP → PPi + H+ + UMP  (cytosol)
   Genes: AJ81_RS00545 and AJ81_RS09835

22. deoxyuridine:orthophosphate 2-deoxy-D-ribosyltransferase (rxn01799_c0), EC 2.4.2.1, 2.4.2.23, 2.4.2.3
   Phosphate + Deoxyuridine ⇌ Uracil + deoxyribose-1-phosphate  (cytosol)
   Genes: AJ81_RS10070 or AJ81_RS02095

23. Cytidine:orthophosphate alpha-D-ribosyltransferase (rxn01648_c0), EC 2.4.2.2
   Phosphate + Cytidine ⇌ Cytosine + Ribose 1-phosphate  (cytosol)
   Genes: AJ81_RS02095

24. dTTP:cytidine 5'-phosphotransferase (rxn01515_c0), EC 2.7.1.48
   TTP + Cytidine ⇌ CMP + H+ + dTDP  (cytosol)
   Genes: AJ81_RS04500

25. ATP:dTMP phosphotransferase (rxn01513_c0), EC 2.7.4.12, 2.7.4.13, 2.7.4.9
   ATP + H+ + dTMP ⇌ ADP + dTDP  (cytosol)
   Genes: AJ81_RS00470

26. dATP:cytidine 5'-phosphotransferase (rxn01128_c0), EC 2.7.1.48
   dATP + Cytidine ⇌ CMP + H+ + dADP  (cytosol)
   Genes: AJ81_RS04500

27. 2'-Deoxycytidine 5'-monophosphate phosphohydrolase (rxn01218_c0), EC 3.1.3.-, 3.1.3.5
   H2O + dCMP → Phosphate + Deoxycytidine  (cytosol)
   Genes: AJ81_RS08180

28. Deoxycytidine aminohydrolase (rxn01800_c0), EC 3.5.4.14, 3.5.4.5
   H2O + H+ + Deoxycytidine → NH3 + Deoxyuridine  (cytosol)
   Genes: AJ81_RS09730

29. ATP:deoxyuridine 5'-phosphotransferase (rxn01518_c0), EC 2.7.1.21
   ATP + Deoxyuridine ⇌ ADP + H+ + dUMP  (cytosol)
   Genes: AJ81_RS01725

30. 2'-Deoxyuridine 5'-monophosphate phosphohydrolase (rxn01521_c0), EC 3.1.3.5
   H2O + dUMP → Phosphate + Deoxyuridine  (cytosol)
   Genes: AJ81_RS08180 or AJ81_RS07665

31. 5,10-methylenetetrahydrofolate,NADPH:dUMP C-methyltransferase (rxn04464_c0), EC 2.1.1.148
   5-10-Methylenetetrahydrofolate + dUMP + FADH2 → FAD + H+ + Tetrahydrofolate + dTMP  (cytosol)

32. Thymidylate 5'-phosphohydrolase (rxn01145_c0), EC 3.1.3.35, 3.1.3.5
   H2O + dTMP → Phosphate + Thymidine  (cytosol)
   Genes: AJ81_RS08180

33. ATP:thymidine 5'-phosphotransferase (rxn01143_c0), EC 2.7.1.21
   ATP + Thymidine ⇌ ADP + H+ + dTMP  (cytosol)
   Genes: AJ81_RS01725

34. Orotidine-5'-phosphate:diphosphate phospho-alpha-D-ribosyl-transferase (rxn01362_c0), EC 2.4.2.10
   PRPP + Orotate → PPi + H+ + Orotidylic acid  (cytosol)
   Genes: AJ81_RS06005

35. orotidine-5'-phosphate carboxy-lyase (UMP-forming) (rxn00710_c0), EC 4.1.1.23
   H+ + Orotidylic acid → CO2 + UMP  (cytosol)
   Genes: AJ81_RS06000

36. (S)-Dihydroorotate amidohydrolase (rxn01465_c0), EC 3.5.2.3
   H2O + S-Dihydroorotate ⇌ H+ + N-Carbamoyl-L-aspartate  (cytosol)
   Genes: AJ81_RS05980

37. Cytidine-5'-monophosphate phosphohydrolase (rxn00363_c0), EC 3.1.3.5, 3.1.3.91
   H2O + CMP → Phosphate + Cytidine  (cytosol)
   Genes: AJ81_RS08180

38. GTP:cytidine 5'-phosphotransferase (rxn00369_c0), EC 2.7.1.-, 2.7.1.48
   GTP + Cytidine ⇌ GDP + CMP + H+  (cytosol)
   Genes: AJ81_RS04500 or AJ81_RS00205

39. ATP:cytidine 5'-phosphotransferase (rxn00365_c0), EC 2.7.1.-, 2.7.1.213, 2.7.1.48
   ATP + Cytidine ⇌ ADP + CMP + H+  (cytosol)
   Genes: AJ81_RS04500 or AJ81_RS00205

40. UTP:cytidine 5'-phosphotransferase (rxn00368_c0), EC 2.7.1.48
   UTP + Cytidine ⇌ UDP + CMP + H+  (cytosol)
   Genes: AJ81_RS04500 or AJ81_RS00205

41. Cytidine aminohydrolase (rxn01368_c0), EC 3.5.4.5
   H2O + H+ + Cytidine → NH3 + Uridine  (cytosol)
   Genes: AJ81_RS09730

42. UTP:L-glutamine amido-ligase (ADP-forming) (rxn00412_c0), EC 6.3.4.2
   H2O + ATP + L-Glutamine + UTP → ADP + Phosphate + L-Glutamate + CTP + 2 H+  (cytosol)
   Genes: AJ81_RS03610

43. 2'-Deoxyuridine 5'-triphosphate:oxydized-thioredoxin 2'-oxidoreductase (rxn05235_c0), EC 1.17.4.2
   CTP + trdrd → H2O + dCTP + trdox  (cytosol)
   Genes: AJ81_RS00025

44. NADPH:oxidized-thioredoxin oxidoreductase (rxn05289_c0), EC 1.6.4.5, 1.8.1.9
   NADPH + H+ + trdox ⇌ NADP + trdrd  (cytosol)
   Genes: AJ81_RS10645 and AJ81_RS03955

45. 2'-Deoxyuridine 5'-triphosphate:oxydized-thioredoxin 2'-oxidoreductase (rxn05236_c0), EC 1.17.4.2
   UTP + trdrd → H2O + dUTP + trdox  (cytosol)
   Genes: AJ81_RS00025

46. UTP:ammonia ligase(ADP-forming) (rxn00410_c0), EC 6.3.4.2
   ATP + NH3 + UTP ⇌ ADP + Phosphate + CTP + 2 H+  (cytosol)
   Genes: AJ81_RS03610

47. hydrogen-carbonate:L-glutamine amido-ligase (ADP-forming, carbamate-phosphorylating) (rxn00414_c0), EC 6.3.5.5
   H2O + 2 ATP + L-Glutamine + H2CO3 → 2 ADP + Phosphate + L-Glutamate + 2 H+ + Carbamoylphosphate  (cytosol)
   Genes: AJ81_RS04885 and AJ81_RS04890

48. Carbamoyl-phosphate:L-aspartate carbamoyltransferase (rxn01018_c0), EC 2.1.3.2
   L-Aspartate + Carbamoylphosphate → Phosphate + H+ + N-Carbamoyl-L-aspartate  (cytosol)
   Genes: AJ81_RS05975

Genes: AJ81_RS06475, AJ81_RS04500, AJ81_RS08180, AJ81_RS00025, AJ81_RS06000, AJ81_RS06005, AJ81_RS05980, AJ81_RS00205, AJ81_RS01725, AJ81_RS01940, AJ81_RS07645, AJ81_RS08810, AJ81_RS01970, AJ81_RS07795, AJ81_RS00545, AJ81_RS09835, AJ81_RS03610, AJ81_RS05975, AJ81_RS04885, AJ81_RS04890, AJ81_RS02095, AJ81_RS08505, AJ81_RS09730, AJ81_RS07665, AJ81_RS10070, AJ81_RS00470, AJ81_RS10645, AJ81_RS03955